One subsystem of The Consensus Genome-Scale Metabolic Model of Yeast (SysBioChalmers/MESBcourse), a genome-scale metabolic model of an organism or community that the file does not name: 18 reactions and 17 genes.

1. phosphatidylinositol 3-kinase (1-16:0, 2-16:1), vacuolar membrane, EC 2.7.1.137, 2.7.11.1
   1-phosphatidyl-1D-myo-inositol (1-16:0, 2-16:1) + ATP → H+ + ADP + 1-phosphatidyl-1D-myo-inositol 3-phosphate (1-16:0, 2-16:1)  (vacuolar membrane)
   Genes: COBRAProtein58 and COBRAProtein618
   Evidence: PMID 22345606

2. PI 3-P 5-kinase (1-16:0, 2-16:1), vacuolar membrane, EC 2.7.1.150
   ATP + 1-phosphatidyl-1D-myo-inositol 3-phosphate (1-16:0, 2-16:1) → H+ + ADP + 1-phosphatidyl-1D-myo-inositol 3,5-bisphosphate (1-16:0, 2-16:1)  (vacuolar membrane)
   Genes: COBRAProtein297
   Evidence: PMID 22345606

3. phosphatidylinositol 3-kinase (1-16:1, 2-16:1), vacuolar membrane, EC 2.7.1.137, 2.7.11.1
   ATP + 1-phosphatidyl-1D-myo-inositol (1-16:1, 2-16:1) → H+ + ADP + 1-phosphatidyl-1D-myo-inositol 3-phosphate (1-16:1, 2-16:1)  (vacuolar membrane)
   Genes: COBRAProtein58 and COBRAProtein618
   Evidence: PMID 22345606

4. PI 3-P 5-kinase (1-16:1, 2-16:1), vacuolar membrane, EC 2.7.1.150
   ATP + 1-phosphatidyl-1D-myo-inositol 3-phosphate (1-16:1, 2-16:1) → H+ + ADP + 1-phosphatidyl-1D-myo-inositol 3,5-bisphosphate (1-16:1, 2-16:1)  (vacuolar membrane)
   Genes: COBRAProtein297
   Evidence: PMID 22345606

5. phosphatidylinositol 3-kinase (1-18:0, 2-16:1), vacuolar membrane, EC 2.7.1.137, 2.7.11.1
   ATP + 1-phosphatidyl-1D-myo-inositol (1-18:0, 2-16:1) → H+ + ADP + 1-phosphatidyl-1D-myo-inositol 3-phosphate (1-18:0, 2-16:1)  (vacuolar membrane)
   Genes: COBRAProtein58 and COBRAProtein618
   Evidence: PMID 22345606

6. PI 3-P 5-kinase (1-18:0, 2-16:1), vacuolar membrane, EC 2.7.1.150
   ATP + 1-phosphatidyl-1D-myo-inositol 3-phosphate (1-18:0, 2-16:1) → H+ + ADP + 1-phosphatidyl-1D-myo-inositol 3,5-bisphosphate (1-18:0, 2-16:1)  (vacuolar membrane)
   Genes: COBRAProtein297
   Evidence: PMID 22345606

7. phosphatidylinositol 3-kinase (1-18:1, 2-16:1), vacuolar membrane, EC 2.7.1.137, 2.7.11.1
   ATP + 1-phosphatidyl-1D-myo-inositol (1-18:1, 2-16:1) → H+ + ADP + 1-phosphatidyl-1D-myo-inositol 3-phosphate (1-18:1, 2-16:1)  (vacuolar membrane)
   Genes: COBRAProtein58 and COBRAProtein618
   Evidence: PMID 22345606

8. PI 3-P 5-kinase (1-18:1, 2-16:1), vacuolar membrane, EC 2.7.1.150
   ATP + 1-phosphatidyl-1D-myo-inositol 3-phosphate (1-18:1, 2-16:1) → H+ + ADP + 1-phosphatidyl-1D-myo-inositol 3,5-bisphosphate (1-18:1, 2-16:1)  (vacuolar membrane)
   Genes: COBRAProtein297
   Evidence: PMID 22345606

9. phosphatidylinositol 3-kinase (1-16:0, 2-18:1), vacuolar membrane, EC 2.7.1.137, 2.7.11.1
   ATP + 1-phosphatidyl-1D-myo-inositol (1-16:0, 2-18:1) → H+ + ADP + 1-phosphatidyl-1D-myo-inositol 3-phosphate (1-16:0, 2-18:1)  (vacuolar membrane)
   Genes: COBRAProtein58 and COBRAProtein618
   Evidence: PMID 22345606

10. PI 3-P 5-kinase (1-16:0, 2-18:1), vacuolar membrane, EC 2.7.1.150
   ATP + 1-phosphatidyl-1D-myo-inositol 3-phosphate (1-16:0, 2-18:1) → H+ + ADP + 1-phosphatidyl-1D-myo-inositol 3,5-bisphosphate (1-16:0, 2-18:1)  (vacuolar membrane)
   Genes: COBRAProtein297
   Evidence: PMID 22345606

11. phosphatidylinositol 3-kinase (1-16:1, 2-18:1), vacuolar membrane, EC 2.7.1.137, 2.7.11.1
   ATP + 1-phosphatidyl-1D-myo-inositol (1-16:1, 2-18:1) → H+ + ADP + 1-phosphatidyl-1D-myo-inositol 3-phosphate (1-16:1, 2-18:1)  (vacuolar membrane)
   Genes: COBRAProtein58 and COBRAProtein618
   Evidence: PMID 22345606

12. PI 3-P 5-kinase (1-16:1, 2-18:1), vacuolar membrane, EC 2.7.1.150
   ATP + 1-phosphatidyl-1D-myo-inositol 3-phosphate (1-16:1, 2-18:1) → H+ + ADP + 1-phosphatidyl-1D-myo-inositol 3,5-bisphosphate (1-16:1, 2-18:1)  (vacuolar membrane)
   Genes: COBRAProtein297
   Evidence: PMID 22345606

13. phosphatidylinositol 3-kinase (1-18:0, 2-18:1), vacuolar membrane, EC 2.7.1.137, 2.7.11.1
   ATP + 1-phosphatidyl-1D-myo-inositol (1-18:0, 2-18:1) → H+ + ADP + 1-phosphatidyl-1D-myo-inositol 3-phosphate (1-18:0, 2-18:1)  (vacuolar membrane)
   Genes: COBRAProtein58 and COBRAProtein618
   Evidence: PMID 22345606

14. PI 3-P 5-kinase (1-18:0, 2-18:1), vacuolar membrane, EC 2.7.1.150
   ATP + 1-phosphatidyl-1D-myo-inositol 3-phosphate (1-18:0, 2-18:1) → H+ + ADP + 1-phosphatidyl-1D-myo-inositol 3,5-bisphosphate (1-18:0, 2-18:1)  (vacuolar membrane)
   Genes: COBRAProtein297
   Evidence: PMID 22345606

15. phosphatidylinositol 3-kinase (1-18:1, 2-18:1), vacuolar membrane, EC 2.7.1.137, 2.7.11.1
   ATP + 1-phosphatidyl-1D-myo-inositol (1-18:1, 2-18:1) → H+ + ADP + 1-phosphatidyl-1D-myo-inositol 3-phosphate (1-18:1, 2-18:1)  (vacuolar membrane)
   Genes: COBRAProtein58 and COBRAProtein618
   Evidence: PMID 22345606

16. PI 3-P 5-kinase (1-18:1, 2-18:1), vacuolar membrane, EC 2.7.1.150
   ATP + 1-phosphatidyl-1D-myo-inositol 3-phosphate (1-18:1, 2-18:1) → H+ + ADP + 1-phosphatidyl-1D-myo-inositol 3,5-bisphosphate (1-18:1, 2-18:1)  (vacuolar membrane)
   Genes: COBRAProtein297
   Evidence: PMID 22345606

17. V-ATPase, Golgi, EC 3.1.-.-, 3.6.3.14
   ATP [cytoplasm] + H+ [cytoplasm] + H2O [cytoplasm] → ADP [cytoplasm] + 2 H+ [Golgi] + phosphate [cytoplasm]
   Genes: COBRAProtein64 and COBRAProtein149 and COBRAProtein240 and COBRAProtein248 and COBRAProtein338 and COBRAProtein400 and COBRAProtein402 and COBRAProtein531 and COBRAProtein647 and COBRAProtein675 and COBRAProtein832 and COBRAProtein871 and COBRAProtein889
   Evidence: PMID 11278748, 11836511

18. V-ATPase, vacuole, EC 3.1.-.-, 3.6.3.14
   ATP [cytoplasm] + H+ [cytoplasm] + H2O [cytoplasm] → ADP [cytoplasm] + 2 H+ [vacuole] + phosphate [cytoplasm]
   Genes: COBRAProtein64 and COBRAProtein149 and COBRAProtein240 and COBRAProtein248 and COBRAProtein338 and COBRAProtein400 and COBRAProtein402 and COBRAProtein531 and COBRAProtein647 and COBRAProtein824 and COBRAProtein832 and COBRAProtein871 and COBRAProtein889
   Evidence: PMID 11278748, 11836511

Genes: COBRAProtein58, COBRAProtein618, COBRAProtein297, COBRAProtein64, COBRAProtein149, COBRAProtein240, COBRAProtein248, COBRAProtein338, COBRAProtein400, COBRAProtein402, COBRAProtein531, COBRAProtein647, COBRAProtein675, COBRAProtein832, COBRAProtein871, COBRAProtein889, COBRAProtein824

Subsystem: Phagosome